Plasmodium knowlesi strain H_GCF_000006355.2.seed (wupeng1998/PEAR): Folate biosynthesis
Organism: Plasmodium knowlesi strain H
7 reactions and 2 genes.
The model file names no subsystems; reactions are grouped by the subsystem or pathway that their identifiers have in BiGG, VMH, KEGG or MetaCyc, so a group may be only a fragment of its pathway.

reaction | equation | compartment | EC | gene rule | PMID
2-amino-4-hydroxy-6-(D-erythro-1,2,3-trihydroxypropyl)-7,8-dihydropteridine glycolaldehyde-lyase | Dihydroneopterin -> Glycolaldehyde + 6-hydroxymethyl dihydropterin | cytosol | 4.1.2.25 | - | -
2-amino-4-hydroxy-6-hydroxymethyl-7,8-dihydropteridine:4-aminobenzoate 2-amino-4-hydroxydihydropteridine-6-methenyltransferase | ABEE + 6-hydroxymethyl dihydropterin <-> H2O + Dihydropteroate | cytosol | 2.5.1.15 | XP_002262182.1 | -
7,8-dihydropteroate:L-glutamate ligase (ADP-forming) | ATP + L-Glutamate + Dihydropteroate -> ADP + Phosphate + H+ + Dihydrofolate | cytosol | 6.3.2.12, 6.3.2.17 | XP_002260093.1 and XP_002260093.1 | -
chorismate:L-glutamine aminotransferase | L-Glutamine + Chorismate -> L-Glutamate + ADC | cytosol | 2.6.1.85 | - | -
Tetrahydrofolate:L-glutamate gamma-ligase (ADP-forming) | ATP + L-Glutamate + Tetrahydrofolate -> ADP + Phosphate + H+ + THF-L-glutamate | cytosol | 6.3.2.17 | XP_002260093.1 | -
4-amino-4-deoxychorismate pyruvate-lyase | ADC -> Pyruvate + H+ + ABEE | cytosol | 4.1.3.38 | - | -
2-amino-4-hydroxy-6-hydroxymethyl-7,8-dihydropteridine-diphosphate:4-aminobenzoate 2-amino-4-hydroxydihydropteridine-6-methenyltransferase | ABEE + 2-Amino-4-hydroxy-6-hydroxymethyl-7-8-dihydropteridinediphosphate -> PPi + H+ + Dihydropteroate | cytosol | 2.5.1.15 | XP_002262182.1 | -

Genes: XP_002262182.1, XP_002260093.1